A KEGG organism pathway
Organism: Burkholderia sp. MS389 (Prokaryotes > Bacteria > Betaproteobacteria > Burkholderia)
Derived from the reference map by orthology, which does not show that the pathway is active here.
Only part of this genome's gene assignments is listed here.

Reactions:
- Phosphoenolpyruvate <=> 3-Phosphonopyruvate (R00661, EC 5.4.2.9). Catalysed by phosphoenolpyruvate phosphomutase: aepX (GJG85_17385); phosphoenolpyruvate phosphomutase / 2-hydroxyethylphosphonate cytidylyltransferase: aepX (GJG85_31945).
- 3-Phosphonopyruvate => Phosphonoacetaldehyde. 3-Phosphonopyruvate <=> Phosphonoacetaldehyde + CO2 (R04053, EC 4.1.1.82). Catalysed by phosphonopyruvate decarboxylase: aepY (GJG85_17380).
- Phosphonoacetaldehyde => Phosphonoacetate. Phosphonoacetaldehyde + NAD+ + H2O <=> Phosphonoacetate + NADH + H+ (R04251, EC 1.2.1.-). Catalysed by phosphonoacetaldehyde dehydrogenase: phnY (GJG85_00065), phnY (GJG85_23630).
- Phosphonoacetate => Acetate. Phosphonoacetate + H2O <=> Acetate + Orthophosphate (R00318, EC 3.11.1.2). Catalysed by phosphonoacetate hydrolase: phnA (GJG85_00070), phnA (GJG85_23635).
- 2-Aminoethylphosphonate => Phosphonoacetaldehyde. 2-Aminoethylphosphonate + Pyruvate <=> Phosphonoacetaldehyde + L-Alanine (R04152, EC 2.6.1.37). Catalysed by 2-aminoethylphosphonate-pyruvate transaminase: GJG85_17375, GJG85_23660.
- 2-Aminoethylphosphonate => (2-Amino-1-hydroxyethyl)phosphonate. 2-Aminoethylphosphonate + 2-Oxoglutarate + Oxygen <=> (2-Amino-1-hydroxyethyl)phosphonate + Succinate + CO2 (R10724, EC 1.14.11.46). Catalysed by 2-aminoethylphosphonate dioxygenase: GJG85_31955.

The pathway described above: Phosphonate and phosphinate metabolism - Burkholderia sp. MS389
KEGG pathway burm00440
Class: Metabolism > Metabolism of other amino acids
